Cardiolipin Biosynthesis CL(8:0/8:0/i-14:0/i-16:0) (SMP0346461, PW352210)

Organism: Homo sapiens
Category: Metabolite Pathway / Metabolic

Summary:
Cardiolipin (CL) is an important component of the inner mitochondrial membrane where it constitutes about 20% of the total lipid composition. It is essential for the optimal function of numerous enzymes that are involved in mitochondrial energy metabolism (Wikipedia). Cardiolipin biosynthesis occurs mainly in the mitochondria, but there also exists an alternative synthesis route for CDP-diacylglycerol that takes place in the endoplasmic reticulum. This second route may supplement this pathway. All membrane-localized enzymes are coloured dark green in the image. First, dihydroxyacetone phosphate (or glycerone phosphate) from glycolysis is used by the cytosolic enzyme glycerol-3-phosphate dehydrogenase [NAD(+)] to synthesize sn-glycerol 3-phosphate. Second, the mitochondrial outer membrane enzyme glycerol-3-phosphate acyltransferase esterifies an acyl-group to the sn-1 position of sn-glycerol 3-phosphate to form 1-acyl-sn-glycerol 3-phosphate (lysophosphatidic acid or LPA). Third, the enzyme 1-acyl-sn-glycerol-3-phosphate acyltransferase converts LPA into phosphatidic acid (PA or 1,2-diacyl-sn-glycerol 3-phosphate) by esterifying an acyl-group to the sn-2 position of the glycerol backbone. PA is then transferred to the inner mitochondrial membrane to continue cardiolipin synthesis. Fourth, magnesium-dependent phosphatidate cytidylyltransferase catalyzes the conversion of PA into CDP-diacylglycerol. Fifth, CDP-diacylglycerol--glycerol-3-phosphate 3-phosphatidyltransferase synthesizes phosphatidylglycerophosphate (PGP). Sixth, phosphatidylglycerophosphatase and protein-tyrosine phosphatase dephosphorylates PGP to form phosphatidylglycerol (PG). Last, cardiolipin synthase catalyzes the synthesis of cardiolipin by transferring a phosphatidyl group from a second CDP-diacylglycerol to PG. It requires a divalent metal cation cofactor.

Reactions among these elements:
1. Dihydroxyacetone phosphate + NADH => Glycerol 3-phosphate + NAD; enzyme: Glycerol-3-phosphate dehydrogenase [NAD(+)], cytoplasmic (GPD1)
2. Octanoyl-CoA + Glycerol 3-phosphate => Coenzyme A + LysoPA(8:0/0:0); enzyme: Glycerol-3-phosphate acyltransferase (GPAM)
3. LysoPA(8:0/0:0) + Octanoyl-CoA => Coenzyme A + PA(8:0/8:0); enzyme: 1-Acyl-sn-glycerol-3-phosphate acyltransferase epsilon

Proteins:
Glycerol-3-phosphate dehydrogenase [NAD(+)], cytoplasmic (GPD1, P21695); 1-Acyl-sn-glycerol-3-phosphate acyltransferase epsilon (AGPAT5, Q9NUQ2); Phosphatidate cytidylyltransferase 2 (CDS2, O95674); CDP-diacylglycerol--glycerol-3-phosphate 3-phosphatidyltransferase, mitochondrial (PGS1, Q32NB8); Phosphatidylglycerophosphatase and protein-tyrosine phosphatase 1 (PTPMT1, Q8WUK0); Cardiolipin synthase (CRLS1, Q9UJA2); Glycerol-3-phosphate acyltransferase

Genes in the diagram:
GPAM

Metabolites:
CDP-DG(i-14:0/i-16:0); Coenzyme A; Cytidine monophosphate; Cytidine triphosphate; Dihydroxyacetone phosphate; Glycerol 3-phosphate; Hydrogen Ion; LysoPA(8:0/0:0); NAD; NADH; Octanoyl-CoA; PA(8:0/8:0); PG(16:0/16:0); Phosphate; Pyrophosphate; Water

References:
PMID 16678169, PMID 21173190, PMID 22409430, PMID 18238778, PMID 24549054, PMID 7772607, PMID 14702039, PMID 17974005